One subsystem of Path2Models BMID000000142361, a genome-scale metabolic model of Helicobacter pylori 2017: 3 reactions and 4 genes.
The model assigns no subsystems; reactions are grouped by the KEGG pathway of their KEGG reaction, so a group may be only a fragment of its pathway. Arrows are two-way because the pipeline did not curate directions.

reaction | equation | compartment | EC | gene rule | PMID
Acetyl-CoA:acetyl-CoA C-acetyltransferase | CoA + acetoacetyl-CoA(4-) <=> 2 acetyl-CoA(4-) | intracellular | 2.3.1.16, 2.3.1.9 | hp2017_0684 | -
R02670 | 2 H(+) + 2 hydrogen peroxide + 2 superoxide + Cinnavalininate <=> 2 3-hydroxyanthranilate + 4 dioxygen | intracellular | 1.11.1.21, 1.11.1.6 | hp2017_0465 or hp2017_0856 | -
Indole-3-acetamide amidohydrolase | H2O + indole-3-acetamide <=> NH4(+) + indole-3-acetate | intracellular | 3.5.1.4 | hp2017_0301 | -

Genes: hp2017_0684, hp2017_0465, hp2017_0856, hp2017_0301

Subsystem: Tryptophan metabolism